# Cardiolipin Biosynthesis CL(10:0/17:0/17:0/24:0) (SMP0600250)

Organism: Rattus norvegicus
Category: Metabolite Pathway / Metabolic
Propagated by homology from SMP0178389

## Summary
Cardiolipin (CL) is an important component of the inner mitochondrial membrane where it constitutes about 20% of the total lipid composition. It is essential for the optimal function of numerous enzymes that are involved in mitochondrial energy metabolism (Wikipedia). Cardiolipin biosynthesis occurs mainly in the mitochondria, but there also exists an alternative synthesis route for CDP-diacylglycerol that takes place in the endoplasmic reticulum. This second route may supplement this pathway. All membrane-localized enzymes are coloured dark green in the image. First, dihydroxyacetone phosphate (or glycerone phosphate) from glycolysis is used by the cytosolic enzyme glycerol-3-phosphate dehydrogenase [NAD(+)] to synthesize sn-glycerol 3-phosphate. Second, the mitochondrial outer membrane enzyme glycerol-3-phosphate acyltransferase esterifies an acyl-group to the sn-1 position of sn-glycerol 3-phosphate to form 1-acyl-sn-glycerol 3-phosphate (lysophosphatidic acid or LPA). Third, the enzyme 1-acyl-sn-glycerol-3-phosphate acyltransferase converts LPA into phosphatidic acid (PA or 1,2-diacyl-sn-glycerol 3-phosphate) by esterifying an acyl-group to the sn-2 position of the glycerol backbone. PA is then transferred to the inner mitochondrial membrane to continue cardiolipin synthesis. Fourth, magnesium-dependent phosphatidate cytidylyltransferase catalyzes the conversion of PA into CDP-diacylglycerol. Fifth, CDP-diacylglycerol--glycerol-3-phosphate 3-phosphatidyltransferase synthesizes phosphatidylglycerophosphate (PGP). Sixth, phosphatidylglycerophosphatase and protein-tyrosine phosphatase dephosphorylates PGP to form phosphatidylglycerol (PG). Last, cardiolipin synthase catalyzes the synthesis of cardiolipin by transferring a phosphatidyl group from a second CDP-diacylglycerol to PG. It requires a divalent metal cation cofactor.

## References
PMID 15057822, PMID 22673903, PMID 15489334, PMID 15632090